One subsystem of MAGs_co_5657 (ParkinsonLab/ChickenGIT_modeling), a genome-scale metabolic model of an organism or community that the file does not name: 4 reactions and 1 gene.

- D-glucose-6-phosphate ⇌ D-fructose-6-phosphate in the cytosol. D-glucose-6-phosphate aldose-ketose-isomerase (EC 5.3.1.9), encoded by MAGs_co_5657_fna3_110537_108996.
- beta-D-Glucose 6-phosphate ⇌ D-fructose-6-phosphate in the cytosol. beta-D-Glucose 6-phosphate ketol-isomerase (EC 5.3.1.9), encoded by MAGs_co_5657_fna3_110537_108996.
- D-glucose-6-phosphate ⇌ beta-D-Glucose 6-phosphate in the cytosol. alpha-D-Glucose 6-phosphate ketol-isomerase (EC 5.3.1.9), encoded by MAGs_co_5657_fna3_110537_108996.
- 6-O-phosphonato-alpha-D-glucopyranose ⇌ 6-O-phosphonato-beta-D-fructofuranose in the cytosol. alpha-D-Glucose 6-phosphate ketol-isomerase (EC 5.3.1.9), encoded by MAGs_co_5657_fna3_110537_108996.

Subsystem: GDP-mannose biosynthesis